One subsystem of Photobacterium_sp_A22_bc66_testmultiplegenomes (TheMEMOLab/SalmonMicrobialGenomeAtlas_SMGA), a genome-scale metabolic model of an organism or community that the file does not name: 6 reactions and 9 genes.
The model file names no subsystems; reactions are grouped by the subsystem or pathway that their identifiers have in BiGG, VMH, KEGG or MetaCyc, so a group may be only a fragment of its pathway.

1. 1D myo Inositol 1 phosphate phosphohydrolase, EC 3.1.3.25
   H2O + 1D-myo-Inositol 1-phosphate => Phosphate + Myo-Inositol  (cytosol)
   Genes: Photobacterium_sp._A22_bc66__testmultiplegenomes.RAST.CDS.3268

2. 1D myo Inositol 4 phosphate phosphohydrolase, EC 3.1.3.25
   H2O + 1D-myo-Inositol 4-phosphate => Phosphate + Myo-Inositol  (cytosol)
   Genes: Photobacterium_sp._A22_bc66__testmultiplegenomes.RAST.CDS.3268

3. 2 4 63 5 Pentahydroxycyclohexanone hydro lyase, EC 4.2.1.44
   2-Inosose => H2O + D-2,3-Diketo 4-deoxy-epi-inositol  (cytosol)
   Genes: Photobacterium_sp._A22_bc66__testmultiplegenomes.RAST.CDS.4198 or Photobacterium_sp._A22_bc66__testmultiplegenomes.RAST.CDS.4133 or Photobacterium_sp._A22_bc66__testmultiplegenomes.RAST.CDS.4179

4. 5 Deoxy glucuranate isomerase, EC 5.3.1.-
   5dgclur <=> 2-Deoxy-5-keto-D-gluconic acid  (cytosol)
   Genes: Photobacterium_sp._A22_bc66__testmultiplegenomes.RAST.CDS.4194 or Photobacterium_sp._A22_bc66__testmultiplegenomes.RAST.CDS.4189

5. ATP 5 dehydro 2 deoxy D gluconate 6 phosphotransferase, EC 2.7.1.92
   ATP + 2-Deoxy-5-keto-D-gluconic acid => H+ + ADP + 2-Deoxy-5-keto-D-gluconic acid 6-phosphate  (cytosol)
   Genes: Photobacterium_sp._A22_bc66__testmultiplegenomes.RAST.CDS.4195 or Photobacterium_sp._A22_bc66__testmultiplegenomes.RAST.CDS.4181

6. 2 Deoxy 5 keto D gluconic acid 6 phosphate Dihydroxyacetone phosphate lyase, EC 4.1.2.29
   2-Deoxy-5-keto-D-gluconic acid 6-phosphate <=> Malonate semialdehyde + Dihydroxyacetone phosphate  (cytosol)
   Genes: Photobacterium_sp._A22_bc66__testmultiplegenomes.RAST.CDS.4193

Genes: Photobacterium_sp._A22_bc66__testmultiplegenomes.RAST.CDS.3268, Photobacterium_sp._A22_bc66__testmultiplegenomes.RAST.CDS.4193, Photobacterium_sp._A22_bc66__testmultiplegenomes.RAST.CDS.4198, Photobacterium_sp._A22_bc66__testmultiplegenomes.RAST.CDS.4133, Photobacterium_sp._A22_bc66__testmultiplegenomes.RAST.CDS.4179, Photobacterium_sp._A22_bc66__testmultiplegenomes.RAST.CDS.4195, Photobacterium_sp._A22_bc66__testmultiplegenomes.RAST.CDS.4181, Photobacterium_sp._A22_bc66__testmultiplegenomes.RAST.CDS.4194, Photobacterium_sp._A22_bc66__testmultiplegenomes.RAST.CDS.4189

Subsystem: Inositol phosphate metabolism